Nucleotides in an organism or community that the file does not name
Subsystem of SRR9275217.asm1 (Gibbons-Lab/2021_microbiome_course_data), a genome-scale metabolic model of an organism or community that the file does not name. It holds 3 reactions and 1 gene.
The model file names no subsystems; reactions are grouped by the subsystem or pathway that their identifiers have in BiGG, VMH, KEGG or MetaCyc, so a group may be only a fragment of its pathway.

- DAMP + DATP <=> 2 DADP in the cytosol. Adenylate kinase (d form), encoded by k141_287_27.
- CMP + CTP <=> 2 CDP in the cytosol. Adenylate kinase, encoded by k141_287_27.
- CTP + DCMP <=> CDP + DCDP in the cytosol. Adenylate kinase, encoded by k141_287_27.